One subsystem of AGORA2 Raoultella ornithinolytica B6, a genome-scale metabolic model of Raoultella ornithinolytica B6, version 2.01: 11 reactions and 11 genes.

- 3-methyl-2-oxobutanoate + H2O + 5,10-Methylenetetrahydrofolate → 2-Dehydropantoate + 5,6,7,8-Tetrahydrofolate in the cytosol. 3-methyl-2-oxobutanoate hydroxymethyltransferase (EC 2.1.2.11), encoded by BN1645_RS15725.
- 2-Dehydropantoate + H+ + NADPH ⇌ NADP+ + (R)-Pantoate in the cytosol. 2 dehydropantoate 2 reductase (EC 1.1.1.169), encoded by BN1645_RS19330 or (BN1645_RS14595 or BN1645_RS08630).
- beta-alanine + ATP + (R)-Pantoate → AMP + H+ + (R)-Pantothenate + Diphosphate in the cytosol. pantothenate synthase (EC 6.3.2.1), encoded by BN1645_RS15730.
- ATP + (R)-Pantothenate → D-4-Phosphopantothenate + ADP + H+ in the cytosol. Pantothenate Kinase (EC 2.7.1.33), encoded by BN1645_RS18965.
- D-4-Phosphopantothenate + ATP + L-cysteine → N-((R)-4-Phosphopantothenoyl)-L-cysteine + AMP + H+ + Diphosphate in the cytosol. Phosphopantothenate-Cysteine Ligase (EC 6.3.2.-, 6.3.2.5), encoded by BN1645_RS20655.
- N-((R)-4-Phosphopantothenoyl)-L-cysteine + H+ → CO2 + Pantetheine 4-phosphate in the cytosol. Phosphopantothenoylcysteine Decarboxylase (EC 4.1.1.36), encoded by BN1645_RS20655 and BN1645_RS20655.
- ATP + H+ + Pantetheine 4-phosphate → Dephospho-CoA + Diphosphate in the cytosol. Phosphopantetheine Adenylyltransferase (Ec 2.7.7.3), encoded by BN1645_RS20680.
- ATP + Dephospho-CoA → ADP + CoA + H+ in the cytosol. Dephospho Coenzyme A Kinase (EC 2.7.1.24), encoded by BN1645_RS15930.
- D-4-Phosphopantothenate + CTP + L-cysteine → N-((R)-4-Phosphopantothenoyl)-L-cysteine + CMP + H+ + Diphosphate in the cytosol. (R)-4-Phosphopantothenate:L-Cysteine Ligase Ec:6.3.2.5, encoded by BN1645_RS20655.
- apoprotein + CoA → acyl carrier protein + H+ + adenosine 3,5-bismonophosphate(4-) in the cytosol. acyl-carrier protein synthase (EC 2.7.8.7), encoded by BN1645_RS00125.
- acyl carrier protein + H2O → apoprotein + H+ + Pantetheine 4-phosphate in the cytosol. [acyl-carrier-protein] phosphodiesterase (EC 3.1.4.14), encoded by BN1645_RS14710.

Subsystem: CoA synthesis